adlupulone and adhumulone biosynthesis in an organism or community that the file does not name
Subsystem of filtered-Reactions.tbl (DriesClose/Validation-PaRMMoSaHN), a genome-scale metabolic model of an organism or community that the file does not name. It holds 3 reactions.

- ATP + CoA + Acetate -> PPi + H+ + AMP + Acetyl-CoA in the cytosol. Acetate:CoA ligase (AMP-forming) (EC 6.2.1.1), no gene assigned. KEGG R00235; MetaNetX MNXR95413.
- ATP + Acetate -> PPi + Acetyl adenylate in the cytosol. ATP:acetate adenylyltransferase (EC 6.2.1.1), no gene assigned. KEGG R00316; MetaNetX MNXR105307.
- CoA + Acetyl adenylate -> H+ + AMP + Acetyl-CoA in the cytosol. acetyl adenylate:CoA acetyltransferase (EC 6.2.1.1), no gene assigned. KEGG R00236; MetaNetX MNXR105304.